Fatty acid metabolism - Terrisporobacter petrolearius
KEGG pathway tpet01212
Organism: Terrisporobacter petrolearius (Prokaryotes > Bacteria > Clostridia > Terrisporobacter)
Projected from a reference pathway through KEGG orthologs, so not all of it need apply to this organism.
Class: Pathway map

[Fatty acid biosynthesis, elongation (module M00083, complete in this genome)]
1. Acetyl-[acyl-carrier protein] + Malonyl-[acyl-carrier protein] => Acetoacetyl-[acp]. Acetyl-[acyl-carrier protein] + Malonyl-[acyl-carrier protein] <=> Acetoacetyl-[acp] + CO2 + Acyl-carrier protein (R04355, EC 2.3.1.179). Catalysed by 3-oxoacyl-[acyl-carrier-protein] synthase II: fabF (TPHSE_05570).
2. Acetoacetyl-[acp] => (3R)-3-Hydroxybutanoyl-[acyl-carrier protein]. (3R)-3-Hydroxybutanoyl-[acyl-carrier protein] + NADP+ <=> Acetoacetyl-[acp] + NADPH + H+ (R04533, EC 1.1.1.100). Catalysed by 3-oxoacyl-[acyl-carrier protein] reductase: fabG_1 (TPHSE_05560), fabG_2 (TPHSE_22810), fabG_3 (TPHSE_34530).
3. (3R)-3-Hydroxybutanoyl-[acyl-carrier protein] => But-2-enoyl-[acyl-carrier protein]. (3R)-3-Hydroxybutanoyl-[acyl-carrier protein] <=> But-2-enoyl-[acyl-carrier protein] + H2O (R04428, EC 4.2.1.59). Catalysed by 3-hydroxyacyl-[acyl-carrier-protein] dehydratase: fabZ (TPHSE_05590).
4. But-2-enoyl-[acyl-carrier protein] => Butyryl-[acp]. Butyryl-[acp] + NAD+ <=> But-2-enoyl-[acyl-carrier protein] + NADH + H+ (R04429, EC 1.3.1.9). Catalysed by enoyl-[acyl-carrier protein] reductase / trans-2-enoyl-CoA reductase (NAD+): fabV (TPHSE_34480).
5. Butyryl-[acp] + Malonyl-[acyl-carrier protein] => 3-Oxohexanoyl-[acp]. Butyryl-[acp] + Malonyl-[acyl-carrier protein] <=> 3-Oxohexanoyl-[acp] + CO2 + Acyl-carrier protein (R04952, EC 2.3.1.179). Catalysed by 3-oxoacyl-[acyl-carrier-protein] synthase II: fabF.
6. 3-Oxohexanoyl-[acp] => (3R)-3-Hydroxyhexanoyl-[acyl-carrier protein]. (3R)-3-Hydroxyhexanoyl-[acyl-carrier protein] + NADP+ <=> 3-Oxohexanoyl-[acp] + NADPH + H+ (R04953, EC 1.1.1.100). Catalysed by 3-oxoacyl-[acyl-carrier protein] reductase: fabG_1, fabG_2, fabG_3.
7. (3R)-3-Hydroxyhexanoyl-[acyl-carrier protein] => trans-Hex-2-enoyl-[acp]. (3R)-3-Hydroxyhexanoyl-[acyl-carrier protein] <=> trans-Hex-2-enoyl-[acp] + H2O (R04954, EC 4.2.1.59). Catalysed by 3-hydroxyacyl-[acyl-carrier-protein] dehydratase: fabZ.
8. trans-Hex-2-enoyl-[acp] => Hexanoyl-[acp]. Hexanoyl-[acp] + NAD+ <=> trans-Hex-2-enoyl-[acp] + NADH + H+ (R04955, EC 1.3.1.9). Catalysed by enoyl-[acyl-carrier protein] reductase / trans-2-enoyl-CoA reductase (NAD+): fabV.
9. Hexanoyl-[acp] + Malonyl-[acyl-carrier protein] => 3-Oxooctanoyl-[acp]. Hexanoyl-[acp] + Malonyl-[acyl-carrier protein] <=> 3-Oxooctanoyl-[acp] + CO2 + Acyl-carrier protein (R04957, EC 2.3.1.179). Catalysed by 3-oxoacyl-[acyl-carrier-protein] synthase II: fabF.
10. 3-Oxooctanoyl-[acp] => (3R)-3-Hydroxyoctanoyl-[acyl-carrier protein]. (3R)-3-Hydroxyoctanoyl-[acyl-carrier protein] + NADP+ <=> 3-Oxooctanoyl-[acp] + NADPH + H+ (R04536, EC 1.1.1.100). Catalysed by 3-oxoacyl-[acyl-carrier protein] reductase: fabG_1, fabG_2, fabG_3.
11. (3R)-3-Hydroxyoctanoyl-[acyl-carrier protein] => trans-Oct-2-enoyl-[acp]. (3R)-3-Hydroxyoctanoyl-[acyl-carrier protein] <=> trans-Oct-2-enoyl-[acp] + H2O (R04537, EC 4.2.1.59). Catalysed by 3-hydroxyacyl-[acyl-carrier-protein] dehydratase: fabZ.
12. trans-Oct-2-enoyl-[acp] => Octanoyl-[acp]. Octanoyl-[acp] + NAD+ <=> trans-Oct-2-enoyl-[acp] + NADH + H+ (R04958, EC 1.3.1.9). Catalysed by enoyl-[acyl-carrier protein] reductase / trans-2-enoyl-CoA reductase (NAD+): fabV.
13. Octanoyl-[acp] + Malonyl-[acyl-carrier protein] => 3-Oxodecanoyl-[acp]. Octanoyl-[acp] + Malonyl-[acyl-carrier protein] <=> 3-Oxodecanoyl-[acp] + CO2 + Acyl-carrier protein (R04960, EC 2.3.1.179). Catalysed by 3-oxoacyl-[acyl-carrier-protein] synthase II: fabF.
14. 3-Oxodecanoyl-[acp] => (3R)-3-Hydroxydecanoyl-[acyl-carrier protein]. (3R)-3-Hydroxydecanoyl-[acyl-carrier protein] + NADP+ <=> 3-Oxodecanoyl-[acp] + NADPH (R04534, EC 1.1.1.100). Catalysed by 3-oxoacyl-[acyl-carrier protein] reductase: fabG_1, fabG_2, fabG_3.
15. (3R)-3-Hydroxydecanoyl-[acyl-carrier protein] => trans-Dec-2-enoyl-[acp]. (3R)-3-Hydroxydecanoyl-[acyl-carrier protein] <=> trans-Dec-2-enoyl-[acp] + H2O (R04535, EC 4.2.1.59). Catalysed by 3-hydroxyacyl-[acyl-carrier-protein] dehydratase: fabZ.
16. trans-Dec-2-enoyl-[acp] => Decanoyl-[acp]. Decanoyl-[acp] + NAD+ <=> trans-Dec-2-enoyl-[acp] + NADH + H+ (R04961, EC 1.3.1.9). Catalysed by enoyl-[acyl-carrier protein] reductase / trans-2-enoyl-CoA reductase (NAD+): fabV.
17. Decanoyl-[acp] + Malonyl-[acyl-carrier protein] => 3-Oxododecanoyl-[acp]. Decanoyl-[acp] + Malonyl-[acyl-carrier protein] <=> 3-Oxododecanoyl-[acp] + CO2 + Acyl-carrier protein (R04963, EC 2.3.1.179). Catalysed by 3-oxoacyl-[acyl-carrier-protein] synthase II: fabF.
18. 3-Oxododecanoyl-[acp] => (3R)-3-Hydroxydodecanoyl-[acyl-carrier protein]. (3R)-3-Hydroxydodecanoyl-[acyl-carrier protein] + NADP+ <=> 3-Oxododecanoyl-[acp] + NADPH + H+ (R04964, EC 1.1.1.100). Catalysed by 3-oxoacyl-[acyl-carrier protein] reductase: fabG_1, fabG_2, fabG_3.
19. (3R)-3-Hydroxydodecanoyl-[acyl-carrier protein] => trans-Dodec-2-enoyl-[acp]. (3R)-3-Hydroxydodecanoyl-[acyl-carrier protein] <=> trans-Dodec-2-enoyl-[acp] + H2O (R04965, EC 4.2.1.59). Catalysed by 3-hydroxyacyl-[acyl-carrier-protein] dehydratase: fabZ.
20. trans-Dodec-2-enoyl-[acp] => Dodecanoyl-[acyl-carrier protein]. Dodecanoyl-[acyl-carrier protein] + NAD+ <=> trans-Dodec-2-enoyl-[acp] + NADH + H+ (R04724, EC 1.3.1.9). Catalysed by enoyl-[acyl-carrier protein] reductase / trans-2-enoyl-CoA reductase (NAD+): fabV.
21. Dodecanoyl-[acyl-carrier protein] + Malonyl-[acyl-carrier protein] => 3-Oxotetradecanoyl-[acp]. Dodecanoyl-[acyl-carrier protein] + Malonyl-[acyl-carrier protein] <=> 3-Oxotetradecanoyl-[acp] + CO2 + Acyl-carrier protein (R04726, EC 2.3.1.179). Catalysed by 3-oxoacyl-[acyl-carrier-protein] synthase II: fabF.
22. 3-Oxotetradecanoyl-[acp] => (3R)-3-Hydroxytetradecanoyl-[acyl-carrier protein]. (3R)-3-Hydroxytetradecanoyl-[acyl-carrier protein] + NADP+ <=> 3-Oxotetradecanoyl-[acp] + NADPH + H+ (R04566, EC 1.1.1.100). Catalysed by 3-oxoacyl-[acyl-carrier protein] reductase: fabG_1, fabG_2, fabG_3.
23. (3R)-3-Hydroxytetradecanoyl-[acyl-carrier protein] => trans-Tetradec-2-enoyl-[acp]. (3R)-3-Hydroxytetradecanoyl-[acyl-carrier protein] <=> trans-Tetradec-2-enoyl-[acp] + H2O (R04568, EC 4.2.1.59). Catalysed by 3-hydroxyacyl-[acyl-carrier-protein] dehydratase: fabZ.
24. trans-Tetradec-2-enoyl-[acp] => Tetradecanoyl-[acp]. Tetradecanoyl-[acp] + NAD+ <=> trans-Tetradec-2-enoyl-[acp] + NADH + H+ (R04966, EC 1.3.1.9). Catalysed by enoyl-[acyl-carrier protein] reductase / trans-2-enoyl-CoA reductase (NAD+): fabV.
25. Tetradecanoyl-[acp] + Malonyl-[acyl-carrier protein] => 3-Oxohexadecanoyl-[acp]. Tetradecanoyl-[acp] + Malonyl-[acyl-carrier protein] <=> 3-Oxohexadecanoyl-[acp] + CO2 + Acyl-carrier protein (R04968, EC 2.3.1.179). Catalysed by 3-oxoacyl-[acyl-carrier-protein] synthase II: fabF.
26. 3-Oxohexadecanoyl-[acp] => (3R)-3-Hydroxypalmitoyl-[acyl-carrier protein]. (3R)-3-Hydroxypalmitoyl-[acyl-carrier protein] + NADP+ <=> 3-Oxohexadecanoyl-[acp] + NADPH + H+ (R04543, EC 1.1.1.100). Catalysed by 3-oxoacyl-[acyl-carrier protein] reductase: fabG_1, fabG_2, fabG_3.
27. (3R)-3-Hydroxypalmitoyl-[acyl-carrier protein] => trans-Hexadec-2-enoyl-[acp]. (3R)-3-Hydroxypalmitoyl-[acyl-carrier protein] <=> trans-Hexadec-2-enoyl-[acp] + H2O (R04544, EC 4.2.1.59). Catalysed by 3-hydroxyacyl-[acyl-carrier-protein] dehydratase: fabZ.
28. trans-Hexadec-2-enoyl-[acp] => Hexadecanoyl-[acp]. Hexadecanoyl-[acp] + NAD+ <=> trans-Hexadec-2-enoyl-[acp] + NADH + H+ (R04969, EC 1.3.1.9). Catalysed by enoyl-[acyl-carrier protein] reductase / trans-2-enoyl-CoA reductase (NAD+): fabV.

[Fatty acid biosynthesis, initiation (module M00082, partly present)]
1. Acetyl-CoA => Malonyl-CoA. ATP + Acetyl-CoA + HCO3- <=> ADP + Orthophosphate + Malonyl-CoA (R00742, EC 6.4.1.2). Catalysed by acetyl-CoA carboxylase, biotin carboxylase subunit: cfiB (TPHSE_05600), accC (TPHSE_30960); acetyl-CoA carboxylase carboxyl transferase subunit beta: accD (TPHSE_05610); acetyl-CoA carboxylase biotin carboxyl carrier protein: TPHSE_05580, accB (TPHSE_30970).
2. Malonyl-CoA => Malonyl-[acyl-carrier protein]. Malonyl-CoA + Acyl-carrier protein <=> CoA + Malonyl-[acyl-carrier protein] (R01626, EC 2.3.1.39). Catalysed by [acyl-carrier-protein] S-malonyltransferase: fabD (TPHSE_05550).
3. From the substrate of step 1: Acetyl-CoA => Acetyl-[acyl-carrier protein]. Reaction R01624. No gene is listed for this step.
4. Acetyl-[acyl-carrier protein] + Malonyl-[acyl-carrier protein] => Acetoacetyl-[acp]. Reaction R04355 (fabF), as in step 1 of module M00083.
* Alternative to steps 3-4: Acetyl-CoA + Malonyl-[acyl-carrier protein] => Acetoacetyl-[acp]. Acetyl-CoA + Malonyl-[acyl-carrier protein] <=> Acetoacetyl-[acp] + CoA + CO2 (R10707, EC 2.3.1.180). Catalysed by 3-oxoacyl-[acyl-carrier-protein] synthase III: fabH (TPHSE_05520).

[Further reactions]
* Hexanoyl-CoA => trans-Hex-2-enoyl-CoA. Hexanoyl-CoA + FAD <=> trans-Hex-2-enoyl-CoA + FADH2 (R04751, EC 1.3.8.1). Catalysed by butyryl-CoA dehydrogenase: bcd (TPHSE_04290).
* 3-Oxohexanoyl-CoA <=> Butanoyl-CoA + Acetyl-CoA. Acetyl-CoA + Butanoyl-CoA <=> CoA + 3-Oxohexanoyl-CoA (R01177, EC 2.3.1.9). Catalysed by acetyl-CoA C-acetyltransferase: thlA (TPHSE_34520).
* Butanoyl-CoA <=> Crotonoyl-CoA. Butanoyl-CoA + FAD <=> FADH2 + Crotonoyl-CoA (R01175, EC 1.3.8.1). Catalysed by butyryl-CoA dehydrogenase: bcd.
* Acetoacetyl-CoA <=> Acetyl-CoA. 2 Acetyl-CoA <=> CoA + Acetoacetyl-CoA (R00238, EC 2.3.1.9). Catalysed by acetyl-CoA C-acetyltransferase: thlA.
* Hexadecanoyl-[acp] => 3-Oxostearoyl-[acp]. Hexadecanoyl-[acp] + Malonyl-[acyl-carrier protein] <=> 3-Oxostearoyl-[acp] + Acyl-carrier protein + CO2 (R07762, EC 2.3.1.179). Catalysed by 3-oxoacyl-[acyl-carrier-protein] synthase II: fabF.
* 3-Oxostearoyl-[acp] => (3R)-3-Hydroxyoctadecanoyl-[acyl-carrier protein]. 3-Oxostearoyl-[acp] + NADPH + H+ <=> (3R)-3-Hydroxyoctadecanoyl-[acyl-carrier protein] + NADP+ (R07763, EC 1.1.1.100). Catalysed by 3-oxoacyl-[acyl-carrier protein] reductase: fabG_1, fabG_2, fabG_3.
* (3R)-3-Hydroxyoctadecanoyl-[acyl-carrier protein] => (2E)-Octadecenoyl-[acp]. (3R)-3-Hydroxyoctadecanoyl-[acyl-carrier protein] <=> (2E)-Octadecenoyl-[acp] + H2O (R07764, EC 2.3.1.-, 4.2.1.-). Catalysed by 3-hydroxyacyl-[acyl-carrier-protein] dehydratase: fabZ.

[Modules complete in this genome]
* Fatty acid biosynthesis, elongation (M00083)
